AGORA2 Streptococcus agalactiae GB00919, a genome-scale metabolic model of Streptococcus agalactiae GB00919: subsystems with one or two reactions

Benzoate degradation
1. 4-oxalocrotonate tautomerase, EC 5.3.2.6
   2-Hydroxymuconate ⇌ 4-Oxalocrotonate  (cytosol)
   Genes: SAG0358_RS0111485
2. 4-carboxymuconolactone decarboxylase, EC 4.1.1.44
   2-Carboxy-2,5-dihydro-5-oxofuran-2-acetate + H+ → 5-Oxo-4,5-dihydrofuran-2-acetate + CO2  (cytosol)
   Genes: SAG0358_RS0106625 or QOR44_RS02390 [WP_000660666.1]

Zeatin biosynthesis
1. 2-Isopentenyl-diphosphate:ATP delta2-isopentenyltransferase
   ATP + Dimethylallyl diphosphate + H+ ⇌ Isopentenyladenosine-5-triphosphate + Diphosphate  (cytosol)
   Genes: folP [WP_000690157.1] or SAG0358_RS0111660
2. 2-Isopentenyl-diphosphate:ADP delta2-isopentenyltransferase
   ADP + Dimethylallyl diphosphate + H+ ⇌ Isopnetenyladenosine-5-diphosphate + Diphosphate  (cytosol)
   Genes: folP [WP_000690157.1] or SAG0358_RS0111660

Toluene degradation
1. (3S)-3-Hydroxyacyl-CoA:NAD+ oxidoreductase
   (Hydroxymethylphenyl)succinyl-CoA + NAD+ ⇌ Benzoylsuccinyl-CoA + H+ + NADH  (cytosol)
   Genes: SAG0358_RS0109455
2. 4-Carboxymethyl-4-methylbut-2-en-1,4-olide methylmutase
   4-Methylmuconolactone ⇌ 3-Methylmuconolactone  (cytosol)
   Genes: WP_001182531.1

Carbon fixation pathways in prokaryotes
1. 3-Hydroxypropionyl-CoA hydro-lyase
   3-hydroxypropanoyl-CoA(4-) ⇌ H2O + acryloyl-CoA(4-)  (cytosol)
   Genes: WP_000667365.1

N-glycan degradation
1. CMP-N-acetylneuraminate:alpha-N-acetylneuraminyl-2,3-beta-D-galactoside alpha-2,8-N-acetylneuraminyltransferase
   CMP-N-acetyl-beta-neuraminate(2-) + alpha-N-acetylneuraminosyl-(2->3)-beta-D-galactosyl-(1->4)-beta-D-glucosylceramide(1-) ⇌ CMP + GD3 + H+  (cytosol)
   Genes: SAG0358_RS0106190
2. CMP-N-acetylneuraminate:alpha-N-acetylneuraminyl-2,3-beta-D-galactoside alpha-2,8-N-acetylneuraminyltransferase
   alpha-N-Acetylneuraminyl-2,3-beta-D-galactosyl-R + CMP-N-acetyl-beta-neuraminate(2-) ⇌ alpha-N-Acetylneuraminyl-2,8-alpha-N-acetylneuraminyl-2,3-beta-D- galactosyl-R + CMP + H+  (cytosol)
   Genes: SAG0358_RS0106190

Ascorbate and aldarate metabolism
1. L-ascorbate 6-phosphate lactonase, EC 3.1.1.-
   L-ascorbate-6-phosphate + H2O → 3-keto-L-gulonate-6-phosphate + H+  (cytosol)
   Genes: SAG0358_RS0104530
2. galactarate dehydratase, EC 4.2.1.42
   D-Galactarate → 5-Dehydro-4-deoxy-D-glucarate + H2O  (cytosol)
   Genes: SAG0358_RS0108340 or SAG0358_RS0102360 or WP_000134281.1

Biotin metabolism
1. biotin-carboxyl-carrier-protein:carbon-dioxide ligase (ADP-forming)
   Holocarboxylase (biotin covalent bound to Lys residue of apoC) + ATP + Bicarbonate → ADP + Carboxybiotin-carboxyl-carrier protein + H+ + phosphate  (cytosol)
   Genes: (unknown gene and SAG0358_RS0103045 and SAG0358_RS0103035 and SAG0358_RS0105430) or WP_001084008.1
2. Biotin synthase, EC 2.8.1.6
   S-Adenosyl-L-methionine + Dethiobiotin + Sulfur → Biotin + 5-Deoxyadenosine + H+ + L-methionine  (cytosol)
   Genes: 1154949.3.1245.peg

Atrazine degradation
1. biuret amidohydrolase
   Biuret + H2O ⇌ Allophanate + Ammonium  (cytosol)
   Genes: SAG0358_RS0107920 or def [WP_001272875.1] or SAG0358_RS0104075 or WP_000594935.1
2. Biuret amidohydrolase
   Biuret + H2O + H+ ⇌ CO2 + Ammonium + Urea  (cytosol)
   Genes: SAG0358_RS0107920 or def [WP_001272875.1] or WP_000594935.1 or SAG0358_RS0104075

C5-branched dibasic acid metabolism
1. (3S)-citryl-CoA oxaloacetate-lyase (acetyl-CoA-forming)
   (3S)-Citryl-CoA ⇌ Acetyl-CoA + H+ + Oxaloacetate  (cytosol)
   Genes: SAG0358_RS0100110 or WP_000134312.1
2. methyloxaloacetate carboxy-lyase (2-oxobutanoate-forming)
   2-Oxobutanoate + CO2 ⇌ H+ + Methyloxaloacetate  (cytosol)
   Genes: SAG0358_RS0107875 or WP_000348826.1

Steroid metabolism
1. 3alpha,7alpha,24-trihydroxy-5beta-cholestanoyl-CoA oxidoreductase (NAD)
   25(S)-trihydroxycoprostanoyl-CoA + NAD+ ⇌ 3a,7a-Dihydroxy-5b-24-oxocholestanoyl-CoA + H+ + NADH  (cytosol)
   Genes: SAG0358_RS0109455

tRNA Charging
1. glutamyl-tRNA reductase, EC 1.2.1.70
   L-Glutamyl-tRNA(Glu) + H+ + NADPH → L-Glutamate 1-semialdehyde + NADP+ + tRNA (Glu)  (cytosol)
2. Glutamyl-tRNA synthetase, EC 6.1.1.17
   ATP + L-glutamate + tRNA (Glu) → AMP + L-Glutamyl-tRNA(Glu) + Diphosphate  (cytosol)
   Genes: SAG0358_RS0105685

Sphingolipid metabolism
1. Sphingomyelin Phosphodiesterase, EC 3.1.4.12
   H2O + sphingomyelin betaine → choline phosphate(1-) + N-acylsphingosine + H+  (cytosol)
   Genes: SAG0358_RS0103890 or WP_000033928.1

Bile acid synthesis
1. Propanoyl Coenzyme A C-Acyltransferase cytosolic
   3a,7a-Dihydroxy-5b-24-oxocholestanoyl-CoA + CoA → chenodeoxycholoyl coenzyme a + Propanoyl-CoA  (cytosol)
   Genes: WP_000136503.1
2. Alcohol Dehydrogenase Bile Acid Biosynthesis
   NAD+ + 5beta-cholestane-3alpha,7alpha,26-triol ⇌ H+ + NADH + 3alpha,7alpha-dihydroxy-5beta-cholestan-26-al  (cytosol)
   Genes: QOR44_RS07990 [WP_001200719.1] or SAG0358_RS0109995 or SAG0358_RS0109990

Biosynthesis of siderophore group nonribosomal peptides
1. isochorismatase, EC 3.3.2.1
   H2O + Isochorismate → 2,3-Dihydro-2,3-dihydroxybenzoate + Pyruvate  (cytosol)
   Genes: WP_000158740.1 or WP_000128173.1 or SAG0358_RS0109390

Lipopolysaccharide biosynthesis
1. 3-deoxy-manno-octulosonate cytidylyltransferase, EC 2.7.7.38
   CTP + 3-Deoxy-D-manno-2-octulosonate → CMP-3-deoxy-D-manno-octulosonate + Diphosphate  (cytosol)
   Genes: WP_000664683.1 or SAG0358_RS0104025
2. dTDP-4-dehydrorhamnose reductase, reversible, EC 1.1.1.133
   dTDP-4-dehydro-6-deoxy-L-mannose(2-) + H+ + NADPH ⇌ dTDP-L-rhamnose + NADP+  (cytosol)
   Genes: SAG0358_RS0108380 or SAG0358_RS0108380

Histone phosphorylation
1. [Protein]-L-serine epimerase
   Protein serine ⇌ [Protein]-D-serine  (cytosol)
   Genes: SAG0358_RS0109110 or WP_000378349.1
2. ATP:protein-L-histidine N(pi)-phosphotransferase
   ATP + Protein histidine → ADP + H+ + Protein N-pros-phosphohistidine  (cytosol)
   Genes: WP_000047534.1 or SAG0358_RS0102865

Limonene and pinene degradation
1. cis-2-Methyl-5-isopropylhexa-2,5-dienal dehydrogenase
   cis-2-Methyl-5-isopropylhexa-2,5-dienal + H2O + NAD+ ⇌ cis-2-Methyl-5-isopropylhexa-2,5-dienoic acid + 2 H+ + NADH  (cytosol)
   Genes: SAG0358_RS0111360 or WP_000542450.1
2. trans-2-Methyl-5-isopropylhexa-2,5-dienal dehydrogenase
   H2O + NAD+ + trans-2-Methyl-5-isopropylhexa-2,5-dienal ⇌ 2 H+ + NADH + trans-2-Methyl-5-isopropylhexa-2,5-dienoic acid  (cytosol)
   Genes: SAG0358_RS0111360 or WP_000542450.1

Aminobenzoate degradation
1. Mandelonitrile benzaldehyde-lyase
   Benzaldehyde cyanohydrin ⇌ Benzaldehyde + hydrogen cyanide  (cytosol)
   Genes: WP_017771912.1

Primary amine metabolism
1. N-Methyl-2-oxoglutaramate methylamidohydrolase
   H2O + N-Methyl-2-oxoglutaramate ⇌ 2-Oxoglutarate + methylammonium  (cytosol)
   Genes: WP_000231326.1 or WP_000824615.1 or WP_000392202.1

Citric acid cycle
1. ITP oxaloacetate carboxy lyase adding ITP phosphoenolpyruvate forming, irreversible
   ITP(3-) + Oxaloacetate → CO2 + IDP(3-) + Phosphoenolpyruvate  (cytosol)
   Genes: SAG0358_RS0111420 or WP_000595814.1

Unassigned
1. Oxaloacetate Decarboxylase, EC 1.1.1.38, 1.1.1.40, 4.1.1.-, 4.1.1.3
   H+ + Oxaloacetate → CO2 + Pyruvate  (cytosol)
   Genes: SAG0358_RS0107875 or WP_000348826.1
2. ATP:(R)-Glycerate 3-Phosphotransferase Ec:2.7.1.31
   ATP + D-glycerate → 3-Phospho-D-glycerate + ADP + H+  (cytosol)
   Genes: SAG0358_RS0110280 or SAG0358_RS0111260 or WP_000869908.1 or SAG0358_RS0104275 or SAG0358_RS0100980

Cyanoamino acid metabolism
1. (Z)-phenylacetaldehyde-oxime hydro-lyase
   (Z)-Phenylacetaldehyde oxime ⇌ Benzyl cyanide + H2O  (cytosol)
   Genes: WP_000369171.1 or WP_000625941.1 or SAG0358_RS0109510

Oxidative phosphorylation
1. Inorganic Diphosphatase, EC 3.6.1.1
   H2O + Diphosphate → H+ + 2 phosphate  (cytosol)
   Genes: SAG0358_RS0108245 or QOR44_RS06870 [WP_000036019.1]

Lipoate metabolism
1. RE1944, EC 2.3.1.65
   ATP + Lipoate ⇌ lipoyl-AMP(1-) + Diphosphate  (cytosol)
   Genes: SAG0358_RS0105170 or SAG0358_RS0111380

Selenoamino acid metabolism
1. Se-Adenosylselenohomocysteine Hydrolase, EC 3.3.1.1
   H2O + Se-Adenosylselenohomocysteine → Adenosine + Selenohomocysteine  (cytosol)
   Genes: WP_000128173.1 or SAG0358_RS0109390 or WP_000158740.1
2. Selenate Adenylyltransferase, EC 2.7.7.4
   ATP + H+ + selenate → Adenylylselenate + Diphosphate  (cytosol)
   Genes: WP_000802348.1

ROS detoxification
1. Superoxide Dismutase, EC 1.15.1.1
   2 H+ + 2 superoxide → Hydrogen peroxide + O2  (cytosol)
   Genes: SAG0358_RS0100955
2. hydrogen peroxide reductase (thioredoxin), EC 1.11.1.7
   Hydrogen peroxide + Reduced thioredoxin → 2 H2O + Oxidized thioredoxin  (cytosol)
   Genes: SAG0358_RS0109670

Taurine and hypotaurine metabolism
1. Hypotaurine:NAD+ Oxidoreductase
   H2O + Hypotaurine + NAD+ ⇌ H+ + NADH + Taurine  (cytosol)
   Genes: WP_000043884.1
2. L-arginine:taurine amidinotransferase
   L-arginine + Taurine ⇌ Ornithine + Taurocyamine  (cytosol)
   Genes: SAG0358_RS0104870 or fsa [WP_000873297.1] or SAG0358_RS0104485 or SAG0358_RS0110560

Others
1. triphosphoribosyl-dephospho-CoA synthase
   ATP + Dephospho-CoA + H+ ⇌ Adenine + 2-(5-triphosphoribosyl)-3-dephospho-CoA  (cytosol)
   Genes: SAG0358_RS0108080 or upp [WP_000514490.1] or QOR44_RS02145 [WP_000156042.1] or SAG0358_RS0109040
2. Peptide-methionine thioredoxin-disulfide S-oxidoreductase
   H2O + Peptide-L-methionine + Oxidized thioredoxin ⇌ Peptide-L-methionine (R)-S-oxide + Reduced thioredoxin  (cytosol)
   Genes: SAG0358_RS0105060

CoA catabolism
1. ATP:Pantothenate 4-Phosphotransferase, EC 2.7.1.33
   N-[(R)-pantothenoyl]-L-cysteinate + ATP ⇌ N-((R)-4-Phosphopantothenoyl)-L-cysteine + ADP + H+  (cytosol)
   Genes: SAG0358_RS0104970